Lipopolysaccharide biosynthesis in an organism or community that the file does not name
Subsystem of caujManual5a (davinsaviro/21soilGEMs), a genome-scale metabolic model of an organism or community that the file does not name. It holds 19 reactions and 14 genes.

1. phosphoenolpyruvate:D-arabinose-5-phosphate C-(1-carboxyvinyl)transferase (phosphate-hydrolysing, 2-carboxy-2-oxoethyl-forming);, EC 2.5.1.55
   Orthophosphate + 3-Deoxy-D-manno-octulosonate 8-phosphate <-> H2O + Phosphoenolpyruvate + D-Arabinose 5-phosphate  (cytoplasm)
   Genes: Cau_ji_chr_2822
   Note: Included by getKEGGModelForOrganism (using HMMs)

2. D-arabinose-5-phosphate aldose-ketose-isomerase, EC 5.3.1.13
   D-Arabinose 5-phosphate <-> D-Ribulose 5-phosphate  (cytoplasm)
   Genes: Cau_ji_chr_1615
   Note: Included by getKEGGModelForOrganism (using HMMs)

3. CTP:3-deoxy-D-manno-octulosonate cytidylyltransferase, EC 2.7.7.38
   CTP + 3-Deoxy-D-manno-octulosonate <-> Diphosphate + CMP-3-deoxy-D-manno-octulosonate  (cytoplasm)
   Genes: Cau_ji_chr_0323
   Note: Included by getKEGGModelForOrganism (using HMMs)

4. CMP-3-deoxy-D-manno-oct-2-ulosonate:lipid IVA 3-deoxy-D-manno-oct-2-ulosonate transferase, EC 2.4.99.12
   CMP-3-deoxy-D-manno-octulosonate + 2,3,2'3'-Tetrakis(3-hydroxytetradecanoyl)-D-glucosaminyl-1,6-beta-D-glucosamine 1,4'-bisphosphate <-> CMP + 3-Deoxy-D-manno-octulosonyl-lipid IV(A)  (cytoplasm)
   Genes: Cau_ji_chr_0368
   Note: Included by getKEGGModelForOrganism (using HMMs)

5. CMP-3-deoxy-D-manno-oct-2-ulosonate:(KDO)-lipid IVA 3-deoxy-D-manno-oct-2-ulosonate transferase, EC 2.4.99.13
   CMP-3-deoxy-D-manno-octulosonate + 3-Deoxy-D-manno-octulosonyl-lipid IV(A) <-> CMP + KDO2-lipid IVA  (cytoplasm)
   Genes: Cau_ji_chr_0368
   Note: Included by getKEGGModelForOrganism (using HMMs)

6. dodecanoyl-[acyl-carrier protein]:KDO2-lipid-IVA O-dodecanoyltransferase, EC 2.3.1.241
   Dodecanoyl-[acyl-carrier protein] + KDO2-lipid IVA <-> Acyl-carrier protein + Lauroyl-KDO2-lipid IV(A)  (cytoplasm)
   Genes: Cau_ji_chr_1628
   Note: Included by getKEGGModelForOrganism (using HMMs)

7. (3R)-3-hydroxymyristoyl-[acyl-carrier protein]:UDP-3-O-[(3R)-3-hydroxymyristoyl]-alpha-D-glucosamine N-acetyltransferase, EC 2.3.1.191
   (3R)-3-Hydroxytetradecanoyl-[acyl-carrier protein] + UDP-3-O-(3-hydroxytetradecanoyl)-D-glucosamine <-> Acyl-carrier protein + UDP-2,3-bis(3-hydroxytetradecanoyl)glucosamine  (cytoplasm)
   Genes: Cau_ji_chr_2437
   Note: Included by getKEGGModelForOrganism (using HMMs)

8. (R)-3-Hydroxytetradecanoly-[acyl-carrier-protein]:UDP-N-acetyl-glucosamine 3-O-(3-hydroxytetradecanoyl)transferase, EC 2.3.1.129
   UDP-N-acetyl-alpha-D-glucosamine + (3R)-3-Hydroxytetradecanoyl-[acyl-carrier protein] <-> Acyl-carrier protein + UDP-3-O-(3-hydroxytetradecanoyl)-N-acetylglucosamine  (cytoplasm)
   Genes: Cau_ji_chr_2435
   Note: Included by getKEGGModelForOrganism (using HMMs)

9. octadecanoyl-[acyl-carrier protein]:KDO2-lipid-IVA O-octadecanoyltransferase, EC 2.3.1.-
   Octadecanoyl-[acyl-carrier protein] + H. pylori KDO2-lipid IVA <-> Acyl-carrier protein + Stearoyl-KDO2-lipid IVA  (cytoplasm)
   Genes: Cau_ji_chr_1628
   Note: Included by getKEGGModelForOrganism (using HMMs)

10. UDP-3-O-[(3R)-3-hydroxymyristoyl]-N-acetylglucosamine amidohydrolase, EC 3.5.1.108
   H2O + UDP-3-O-(3-hydroxytetradecanoyl)-N-acetylglucosamine <-> Acetate + UDP-3-O-(3-hydroxytetradecanoyl)-D-glucosamine  (cytoplasm)
   Genes: Cau_ji_chr_1773
   Note: Included by getKEGGModelForOrganism (using HMMs)

11. UDP-2,3-bis[(3R)-3-hydroxymyristoyl]-alpha-D-glucosamine 2,3-bis[(3R)-3-hydroxymyristoyl]-beta-D-glucosaminyl 1-phosphate phosphohydrolase, EC 3.6.1.54
   H2O + UDP-2,3-bis(3-hydroxytetradecanoyl)glucosamine <-> UMP + Lipid X  (cytoplasm)
   Genes: Cau_ji_chr_2434
   Note: Included by getKEGGModelForOrganism (using HMMs)

12. UDP-2,3-bis(3-hydroxytetradecanoyl)glucosamine:2,3-bis-(3-hydroxytetradecanoyl)-alpha-D-glucosaminyl-1-phosphate 2,3-bis(3-hydroxytetradecanoyl)-glucosaminyltransferase, EC 2.4.1.182
   UDP-2,3-bis(3-hydroxytetradecanoyl)glucosamine + Lipid X <-> UDP + Lipid A disaccharide  (cytoplasm)
   Genes: Cau_ji_chr_2433
   Note: Included by getKEGGModelForOrganism (using HMMs)

13. ATP:2,3,2',3'-tetrakis(3-hydroxytetradecanoyl)-D-glucosaminyl-beta-D-1,6-glucosaminyl-alpha-phosphate 4-O'-phosphotransferase, EC 2.7.1.130
   ATP + Lipid A disaccharide <-> ADP + 2,3,2'3'-Tetrakis(3-hydroxytetradecanoyl)-D-glucosaminyl-1,6-beta-D-glucosamine 1,4'-bisphosphate  (cytoplasm)
   Genes: Cau_ji_chr_0367
   Note: Included by getKEGGModelForOrganism (using HMMs)

14. 3-deoxy-D-manno-octulosonic acid transferase, EC 2.4.99.13
   CMP-3-deoxy-D-manno-octulosonate + KDO-lipid IV(A) <-> CMP + kdo2-lipid iva  (cytoplasm)
   Genes: Cau_ji_chr_0368
   Note: Included by getKEGGModelForOrganism (using HMMs)

15. ATP:D-glycero-beta-D-manno-heptose 7-phosphate 1-phosphotransferase, EC 2.7.1.167
   ATP + D-glycero-beta-D-manno-Heptose 7-phosphate <-> ADP + D-glycero-beta-D-manno-Heptose 1,7-bisphosphate  (cytoplasm)
   Genes: Cau_ji_chr_4503
   Note: Included by getKEGGModelForOrganism (using HMMs)

16. D-glycero-beta-D-manno-heptose 1,7-bisphosphate 7-phosphohydrolase, EC 3.1.3.82
   H2O + D-glycero-beta-D-manno-Heptose 1,7-bisphosphate <-> Orthophosphate + D-glycero-beta-D-manno-Heptose 1-phosphate  (cytoplasm)
   Genes: Cau_ji_chr_4479
   Note: Included by getKEGGModelForOrganism (using HMMs)

17. ATP:D-glycero-beta-D-manno-heptose 1-phosphate adenylyltransferase, EC 2.7.7.70
   ATP + D-glycero-beta-D-manno-Heptose 1-phosphate <-> Diphosphate + ADP-D-glycero-beta-D-manno-heptose  (cytoplasm)
   Genes: Cau_ji_chr_4503
   Note: Included by getKEGGModelForOrganism (using HMMs)

18. ADP-D-glycero-D-manno-heptose 6-epimerase, EC 5.1.3.20
   ADP-D-glycero-beta-D-manno-heptose <-> ADP-L-glycero-beta-D-manno-heptose  (cytoplasm)
   Genes: Cau_ji_chr_2003
   Note: Included by getKEGGModelForOrganism (using HMMs)

19. D-glycero-alpha-D-manno-heptose 1,7-bisphosphate 7-phosphohydrolase, EC 3.1.3.83
   H2O + D-glycero-alpha-D-manno-Heptose 1,7-bisphosphate -> Orthophosphate + D-glycero-alpha-D-manno-Heptose 1-phosphate  (cytoplasm)
   Genes: Cau_ji_chr_4479
   Note: Included by getKEGGModelForOrganism (using HMMs)